Purine metabolism in Escherichia coli (genome 562.50220)
Subsystem of BiGGr 562_50220, a genome-scale metabolic model of Escherichia coli (genome 562.50220). It holds 3 reactions and 2 genes.
The model file names no subsystems; reactions are grouped by the subsystem or pathway that their identifiers have in BiGG, VMH, KEGG or MetaCyc, so a group may be only a fragment of its pathway.

reaction | equation | compartment | EC | gene rule | PMID
guanylate cyclase | GTP(4-) → 3',5'-cyclic GMP(1-) + diphosphate(3-) | cytosol | 4.6.1.1, 4.6.1.2 | - | -
guanosine-5'-triphosphate,3'-diphosphate diphosphatase | guanosine 3'-diphosphate 5'-triphosphate(7-) + water → hydron + hydrogenphosphate + guanosine 3',5'-bis(diphosphate)(6-) | cytosol | 3.6.1.11, 3.6.1.40 | EKAEDLHP_01621 | -
guanine deaminase | guanine + water + hydron → ammonium + 7H-xanthine | cytosol | 3.5.4.3 | EKAEDLHP_02552 | -